Cardiolipin Biosynthesis CL(8:0/i-13:0/18:2(9Z,11Z)/21:0) (SMP0377966)

Organism: Homo sapiens
Category: Metabolite Pathway / Metabolic

Description:
Cardiolipin (CL) is an important component of the inner mitochondrial membrane where it constitutes about 20% of the total lipid composition. It is essential for the optimal function of numerous enzymes that are involved in mitochondrial energy metabolism (Wikipedia). Cardiolipin biosynthesis occurs mainly in the mitochondria, but there also exists an alternative synthesis route for CDP-diacylglycerol that takes place in the endoplasmic reticulum. This second route may supplement this pathway. All membrane-localized enzymes are coloured dark green in the image. First, dihydroxyacetone phosphate (or glycerone phosphate) from glycolysis is used by the cytosolic enzyme glycerol-3-phosphate dehydrogenase [NAD(+)] to synthesize sn-glycerol 3-phosphate. Second, the mitochondrial outer membrane enzyme glycerol-3-phosphate acyltransferase esterifies an acyl-group to the sn-1 position of sn-glycerol 3-phosphate to form 1-acyl-sn-glycerol 3-phosphate (lysophosphatidic acid or LPA). Third, the enzyme 1-acyl-sn-glycerol-3-phosphate acyltransferase converts LPA into phosphatidic acid (PA or 1,2-diacyl-sn-glycerol 3-phosphate) by esterifying an acyl-group to the sn-2 position of the glycerol backbone. PA is then transferred to the inner mitochondrial membrane to continue cardiolipin synthesis. Fourth, magnesium-dependent phosphatidate cytidylyltransferase catalyzes the conversion of PA into CDP-diacylglycerol. Fifth, CDP-diacylglycerol--glycerol-3-phosphate 3-phosphatidyltransferase synthesizes phosphatidylglycerophosphate (PGP). Sixth, phosphatidylglycerophosphatase and protein-tyrosine phosphatase dephosphorylates PGP to form phosphatidylglycerol (PG). Last, cardiolipin synthase catalyzes the synthesis of cardiolipin by transferring a phosphatidyl group from a second CDP-diacylglycerol to PG. It requires a divalent metal cation cofactor.

Reactions among these elements:
1. Dihydroxyacetone phosphate + NADH => Glycerol 3-phosphate + NAD; enzyme: Glycerol-3-phosphate dehydrogenase [NAD(+)], cytoplasmic (GPD1)
2. Octanoyl-CoA + Glycerol 3-phosphate => Coenzyme A + LysoPA(8:0/0:0); enzyme: Glycerol-3-phosphate acyltransferase (GPAM)
3. LysoPA(8:0/0:0) + Isotridecanoyl-CoA => Coenzyme A + PA(8:0/i-13:0); enzyme: 1-Acyl-sn-glycerol-3-phosphate acyltransferase epsilon

Proteins:
Glycerol-3-phosphate dehydrogenase [NAD(+)], cytoplasmic (GPD1, P21695); 1-Acyl-sn-glycerol-3-phosphate acyltransferase epsilon (AGPAT5, Q9NUQ2); Phosphatidate cytidylyltransferase 2 (CDS2, O95674); CDP-diacylglycerol--glycerol-3-phosphate 3-phosphatidyltransferase, mitochondrial (PGS1, Q32NB8); Phosphatidylglycerophosphatase and protein-tyrosine phosphatase 1 (PTPMT1, Q8WUK0); Cardiolipin synthase (CRLS1, Q9UJA2); Glycerol-3-phosphate acyltransferase

Genes in the diagram:
GPAM

Metabolites:
Coenzyme A; Cytidine monophosphate; Cytidine triphosphate; Dihydroxyacetone phosphate; Glycerol 3-phosphate; Hydrogen Ion; Isotridecanoyl-CoA; LysoPA(8:0/0:0); NAD; NADH; Octanoyl-CoA; PA(8:0/i-13:0); PG(16:0/16:0); Phosphate; Pyrophosphate; Water

References:
PMID 16678169, PMID 21173190, PMID 22409430, PMID 18238778, PMID 24549054, PMID 7772607, PMID 14702039, PMID 17974005